# RNA polymerase - Borreliella afzelii HLJ01
KEGG pathway bafh03020
Organism: Borreliella afzelii HLJ01 (Prokaryotes > Bacteria > Spirochaetota > Borreliella)
Genes are placed on KEGG's reference pathway by orthology. The organism may not use every step.
Class: Genetic Information Processing > Transcription

[Genes]
rpoB (BafHLJ01_0423): DNA-directed RNA polymerase subunit beta [K03043; EC 2.7.7.6]
rpoC (BafHLJ01_0422): DNA-directed RNA polymerase subunit beta' [K03046; EC 2.7.7.6]
rpoA (BafHLJ01_0548): DNA-directed RNA polymerase subunit alpha [K03040; EC 2.7.7.6]
